Glycosphingolipid metabolism in Homo sapiens
Subsystem of Context-specific HBEC model from Recon3D via FASTCORE (MSBIDynamics/HMPV-Host-VBOF), a genome-scale metabolic model of Homo sapiens. It holds 46 reactions and 46 genes.

1. N-Acylsphingosine Galactosyltransferase (RE2677C), EC 2.4.1.47
   Uridine-5'-Diphosphate-D-Galactose + N-Acylsphingosine → H+ + Uridine Diphosphate + D-Galactosyl-N-Acylsphingosine  (cytoplasm)
   Evidence: PMID 423891, 9125199

2. RE2666 (RE2666C)
   Uridine-5'-Diphosphate-D-Galactose + D-Galactosyl-N-Acylsphingosine → H+ + Uridine Diphosphate + Digalactosylceramide  (cytoplasm)
   Evidence: PMID 7930586

3. Galactosylceramide Sulfotransferase (HMR_0792), EC 2.8.2.11
   D-Galactosyl-N-Acylsphingosine + 3'-Phosphoadenylyl Sulfate → Sulfatide Galactocerebroside + Adenosine 3,5-Bismonophosphate  (lysosome)
   Genes: GAL3ST1
   KEGG R04017

4. Beta-N-Acetylhexosaminidase (HMR_0807), EC 3.2.1.52
   H2O + Globoside → Trihexosyl Ceramide + N-Acetyl-D-Galactosamine  (cytoplasm)
   Genes: HEXB or HEXD or HEXA
   KEGG R05963

5. Alpha-Galactosidase (HMR_0803), EC 3.2.1.22
   H2O + Trihexosyl Ceramide → Galactosyl Glucosyl Ceramide + D-Galactose  (cytoplasm)
   Genes: GLA
   KEGG R05961

6. (N-Acetylneuraminyl)-Galactosylglucosylceramide N-Acetylgalactosaminyltransferase (HMR_0815), EC 2.4.1.92
   Galactosyl Glucosyl Ceramide + Uridine-5'-Diphosphate-N-Acetyl-D-Galactosamine → H+ + Uridine Diphosphate + Gibberellin A2  (cytoplasm)
   Genes: B4GALNT1
   KEGG R05938

7. Ganglioside Galactosyltransferase (HMR_0816), EC 2.4.1.62
   Uridine-5'-Diphosphate-D-Galactose + Gibberellin A2 → H+ + Uridine Diphosphate + Gibberellin A1  (cytoplasm)
   Genes: B3GALT4 or B3GALT4
   KEGG R05956

8. Beta-Galactoside Alpha-2, 3-Sialyltransferase (HMR_0817), EC 2.4.99.4
   Cytidine-5'-Monophosphate-N-Acetyl-Beta-Neuraminate + Gibberellin A1 → H+ + Cytidine 5'-Monophosphate + Gm1B  (cytoplasm)
   Genes: ST3GAL1 or ST3GAL4 or ST3GAL2
   KEGG R05957

9. HMR 0823 (HMR_0823), EC 2.4.99.-, 2.4.99.7
   Cytidine-5'-Monophosphate-N-Acetyl-Beta-Neuraminate + Gm1B → H+ + Cytidine 5'-Monophosphate + N-Acetylneuraminosyl-D-Galactosyl-N-Acetyl-D-Galactosaminyl-(N-Acetylneuraminosyl)-D-Galactosyl-D-Glucosylceramide Dianion  (cytoplasm)
   Genes: ST6GALNAC5 or ST6GALNAC4 or ST6GALNAC6 or ST6GALNAC3
   KEGG R05959

10. Beta-Galactosidase (HMR_0819), EC 3.2.1.23
   H2O + Gibberellin A1 → D-Galactose + Gibberellin A2  (cytoplasm)
   Genes: LCT or GLB1L or GLB1
   KEGG R05994

11. Beta-N-Acetylhexosaminidase (HMR_0821), EC 3.2.1.52
   H2O + Gibberellin A2 → Galactosyl Glucosyl Ceramide + N-Acetyl-D-Galactosamine  (cytoplasm)
   Genes: HEXB or HEXD or HEXA
   KEGG R06001

12. Lactosylceramide 1, 3-N-Acetyl-Beta-D-Glucosaminyltransferase (HMR_0859), EC 2.4.1.206
   Galactosyl Glucosyl Ceramide + Uridine-5'-Diphosphate-N-Acetyl-Alpha-D-Glucosamine → H+ + Uridine Diphosphate + Lactotriaosylceramide  (cytoplasm)
   Genes: B3GNT5
   KEGG R05971

13. Glucosaminylgalactosylglucosylceramide Beta-Galactosyltransferase (HMR_0860), EC 2.4.1.86
   Uridine-5'-Diphosphate-D-Galactose + Lactotriaosylceramide → H+ + Uridine Diphosphate + D-Glucosylceramide  (cytoplasm)
   Genes: B3GALT2 or B3GALT1 or B3GALT5
   KEGG R06006

14. Galactoside 2-Alpha-L-Fucosyltransferase (HMR_0864), EC 2.4.1.69
   Guanosine-5'-Diphosphate-L-Fucose + D-Glucosylceramide → H+ + GDP + Fuc-alpha1->2Gal-beta1->3GlcNAc-beta1->3Gal-beta1->4Glc-beta1-1'Cer  (cytoplasm)
   Genes: FUT1 or FUT2
   KEGG R06156

15. HMR 0867 (HMR_0867), EC 2.4.1.40
   Uridine-5'-Diphosphate-N-Acetyl-D-Galactosamine + Fuc-alpha1->2Gal-beta1->3GlcNAc-beta1->3Gal-beta1->4Glc-beta1-1'Cer → H+ + Uridine Diphosphate + Type Ia Glycolipid  (cytoplasm)
   Genes: ABO or ABO
   KEGG R06167

16. 3-Galactosyl-N-Acetylglucosaminide 4-Alpha-L-Fucosyltransferase (HMR_0870), EC 2.4.1.65
   Guanosine-5'-Diphosphate-L-Fucose + Type Ia Glycolipid → H+ + GDP + (Gal)2 (GalNac)1 (Glc)1 (GlcNac)1 (LFuc)2 (Cer)1  (cytoplasm)
   Genes: FUT5 or FUT6 or FUT3
   KEGG R06162

17. 3-Galactosyl-N-Acetylglucosaminide 4-Alpha-L-Fucosyltransferase (HMR_0873), EC 2.4.1.65
   H+ + GDP + (Gal)3 (Glc)1 (GlcNac)1 (LFuc)2 (Cer)1 ⇌ Guanosine-5'-Diphosphate-L-Fucose + Gal-Alpha1->3(Fuc-Alpha1->2)Gal-Beta1->3GlcNac-Beta1->3LacCer  (cytoplasm)
   Genes: FUT5 or FUT6 or FUT3
   KEGG R06164

18. 4-Galactosyl-N-Acetylglucosaminide 3-Alpha-L-Fucosyltransferase (HMR_0893), EC 2.4.1.152, 2.4.1.65, 2.4.1.-
   Guanosine-5'-Diphosphate-L-Fucose + Nlc8Cer → GDP + (Gal)4 (Glc)1 (GlcNac)3 (LFuc)1 (Cer)1  (cytoplasm)
   Genes: FUT5 or FUT6 or FUT3 or FUT9 or FUT4
   KEGG R06039

19. 4-Galactosyl-N-Acetylglucosaminide 3-Alpha-L-Fucosyltransferase (HMR_0894), EC 2.4.1.152, 2.4.1.65, 2.4.1.-
   Guanosine-5'-Diphosphate-L-Fucose + (Gal)4 (Glc)1 (GlcNac)3 (LFuc)1 (Cer)1 → GDP + (Gal)4 (Glc)1 (GlcNAc)3 (LFuc)2 (Cer)1  (cytoplasm)
   Genes: FUT5 or FUT6 or FUT3 or FUT9 or FUT4
   KEGG R06222

20. 4-Galactosyl-N-Acetylglucosaminide 3-Alpha-L-Fucosyltransferase (HMR_0895), EC 2.4.1.152, 2.4.1.65, 2.4.1.-
   Guanosine-5'-Diphosphate-L-Fucose + (Gal)4 (Glc)1 (GlcNAc)3 (LFuc)2 (Cer)1 → GDP + (Gal)4 (Glc)1 (GlcNac)3 (LFuc)3 (Cer)1  (cytoplasm)
   Genes: FUT5 or FUT6 or FUT3 or FUT9 or FUT4
   KEGG R06224

21. HMR_0898, EC 2.4.1.69
   Guanosine-5'-Diphosphate-L-Fucose + Nlc6Cer → H+ + GDP + Vi2Fuc-Nlc6  (cytoplasm)
   Genes: FUT1 or FUT2
   KEGG R06035

22. 4-Galactosyl-N-Acetylglucosaminide 3-Alpha-L-Fucosyltransferase (HMR_0899), EC 2.4.1.152, 2.4.1.65, 2.4.1.-
   Guanosine-5'-Diphosphate-L-Fucose + Vi2Fuc-Nlc6 → GDP + (Gal)3 (Glc)1 (GlcNac)2 (LFuc)2 (Cer)1  (cytoplasm)
   Genes: FUT5 or FUT6 or FUT3 or FUT9 or FUT4
   KEGG R06076

23. 4-Galactosyl-N-Acetylglucosaminide 3-Alpha-L-Fucosyltransferase (HMR_0900), EC 2.4.1.152, 2.4.1.65, 2.4.1.-
   Guanosine-5'-Diphosphate-L-Fucose + (Gal)3 (Glc)1 (GlcNac)2 (LFuc)2 (Cer)1 → GDP + (Gal)3 (Glc)1 (GlcNac)2 (LFuc)3 (Cer)1  (cytoplasm)
   Genes: FUT5 or FUT6 or FUT3 or FUT9 or FUT4
   KEGG R06227

24. 4-Galactosyl-N-Acetylglucosaminide 3-Alpha-L-Fucosyltransferase (HMR_0911), EC 2.4.1.152, 2.4.1.65, 2.4.1.-
   Guanosine-5'-Diphosphate-L-Fucose + Nlc6Cer → H+ + GDP + Iii3Fuc-Nlc6Cer  (cytoplasm)
   Genes: FUT5 or FUT6 or FUT3 or FUT9 or FUT4
   KEGG R06230

25. Fucosylgalactoside 3-Alpha-Galactosyltransferase (HMR_0868), EC 2.4.1.37
   Uridine-5'-Diphosphate-D-Galactose + Fuc-alpha1->2Gal-beta1->3GlcNAc-beta1->3Gal-beta1->4Glc-beta1-1'Cer → H+ + Uridine Diphosphate + Gal-Alpha1->3(Fuc-Alpha1->2)Gal-Beta1->3GlcNac-Beta1->3LacCer  (cytoplasm)
   Genes: ABO or ABO
   KEGG R06168

26. HMR 0875 (HMR_0875), EC 2.4.1.-
   Uridine-5'-Diphosphate-D-Galactose + Lactotriaosylceramide → H+ + Uridine Diphosphate + Paragloboside  (cytoplasm)
   Genes: B4GALT1 or B4GALT2 or B4GALT4 or B4GALT3
   KEGG R05977

27. N-Acetyllactosaminide Beta-1, 3-N-Acetylglucosaminyltransferase (HMR_0889), EC 2.4.1.149, 2.4.1.-
   Uridine-5'-Diphosphate-N-Acetyl-Alpha-D-Glucosamine + Paragloboside → H+ + Uridine Diphosphate + N-Acetyl-D-Glucosaminyl-1,3-Beta-D-Galactosyl-1,4-N-Acetyl-Beta-D-Glucosaminyl-1,3-Beta-D-Galactosyl-1,4-Beta-D-Glucosylceramide  (cytoplasm)
   Genes: B3GNT2 or B4GAT1 or B3GNT4 or B3GNT3
   KEGG R05975

28. HMR 0890 (HMR_0890), EC 2.4.1.-
   Uridine-5'-Diphosphate-D-Galactose + N-Acetyl-D-Glucosaminyl-1,3-Beta-D-Galactosyl-1,4-N-Acetyl-Beta-D-Glucosaminyl-1,3-Beta-D-Galactosyl-1,4-Beta-D-Glucosylceramide → H+ + Uridine Diphosphate + Nlc6Cer  (cytoplasm)
   Genes: B4GALT1 or B4GALT2 or B4GALT4 or B4GALT3
   KEGG R06033

29. N-Acetyllactosaminide Beta-1, 3-N-Acetylglucosaminyltransferase (HMR_0891), EC 2.4.1.149, 2.4.1.-
   Uridine-5'-Diphosphate-N-Acetyl-Alpha-D-Glucosamine + Nlc6Cer → H+ + Uridine Diphosphate + Nlc7Cer  (cytoplasm)
   Genes: B3GNT2 or B4GAT1 or B3GNT4 or B3GNT3
   KEGG R05974

30. HMR_0892, EC 2.4.1.-
   Uridine-5'-Diphosphate-D-Galactose + Nlc7Cer → H+ + Uridine Diphosphate + Nlc8Cer  (cytoplasm)
   KEGG R06097

31. Lactosylceramide Alpha-2, 3-Sialyltransferase (HMR_0849), EC 2.4.99.9
   Cytidine-5'-Monophosphate-N-Acetyl-Beta-Neuraminate + Gibberellin A2 → H+ + Cytidine 5'-Monophosphate + N-Acetyl-Beta-D-Galactosaminyl-(1->4)-[Alpha-N-Acetylneuraminosyl-(2->3)]-Beta-D-Galactosyl-Beta-D-Glucosyl-(1<->1)-Ceramide Anion  (cytoplasm)
   Genes: ST6GALNAC2 or ST3GAL5
   KEGG R06007

32. Beta-N-Acetylhexosaminidase (HMR_0828), EC 3.2.1.52
   H2O + N-Acetyl-Beta-D-Galactosaminyl-(1->4)-[Alpha-N-Acetylneuraminosyl-(2->3)]-Beta-D-Galactosyl-Beta-D-Glucosyl-(1<->1)-Ceramide Anion → N-Acetyl-D-Galactosamine + Alpha-N-Acetylneuraminosyl-(2->3)-Beta-D-Galactosyl-(1->4)-Beta-D-Glucosylceramide  (cytoplasm)
   Genes: HEXB or HEXD or HEXA
   KEGG R06004

33. Exo-Alpha-Sialidase (HMR_0825), EC 3.2.1.18
   H2O + Alpha-N-Acetylneuraminosyl-(2->3)-Beta-D-Galactosyl-(1->4)-Beta-D-Glucosylceramide → Galactosyl Glucosyl Ceramide + N-Acetylneuraminate  (cytoplasm)
   Genes: NEU2 or NEU3 or NEU4 or NEU1 or NEU1 or NEU1
   KEGG R05999

34. Ganglioside Galactosyltransferase (HMR_0829), EC 2.4.1.62
   Uridine-5'-Diphosphate-D-Galactose + N-Acetyl-Beta-D-Galactosaminyl-(1->4)-[Alpha-N-Acetylneuraminosyl-(2->3)]-Beta-D-Galactosyl-Beta-D-Glucosyl-(1<->1)-Ceramide Anion → H+ + Uridine Diphosphate + Ganglioside Gm1  (cytoplasm)
   Genes: B3GALT4 or B3GALT4
   KEGG R05941

35. Beta-Galactosidase (HMR_0830), EC 3.2.1.23
   H2O + Ganglioside Gm1 → D-Galactose + N-Acetyl-Beta-D-Galactosaminyl-(1->4)-[Alpha-N-Acetylneuraminosyl-(2->3)]-Beta-D-Galactosyl-Beta-D-Glucosyl-(1<->1)-Ceramide Anion  (cytoplasm)
   Genes: LCT or GLB1L or GLB1
   KEGG R06010

36. Beta-Galactoside Alpha-2, 3-Sialyltransferase (HMR_0837), EC 2.4.99.4
   Cytidine-5'-Monophosphate-N-Acetyl-Beta-Neuraminate + Ganglioside Gm1 → H+ + Cytidine 5'-Monophosphate + N-Acetylneuraminosyl-D-Galactosyl-N-Acetyl-D-Galactosaminyl-(N-Acetylneuraminosyl)-D-Galactosyl-D-Glucosylceramide Dianion  (cytoplasm)
   Genes: ST3GAL1 or ST3GAL4 or ST3GAL2
   KEGG R05942

37. Beta-N-Acetylhexosaminidase (HMR_0808), EC 3.2.1.52
   H2O + Globoside → N-Acetyl-D-Galactosamine + Trihexosyl Ceramide  (lysosome)
   Genes: HEXB or HEXD or HEXA

38. HMR 0809 (HMR_0809), EC 2.4.1.-
   Uridine-5'-Diphosphate-D-Galactose + Globoside → H+ + Uridine Diphosphate + Galactosylgloboside  (cytoplasm)
   KEGG R05964

39. Beta-Galactoside Alpha-2, 3-Sialyltransferase (HMR_0812), EC 2.4.99.4
   Cytidine-5'-Monophosphate-N-Acetyl-Beta-Neuraminate + Galactosylgloboside → Cytidine 5'-Monophosphate + Monosialylgalactosylgloboside  (cytoplasm)
   Genes: ST3GAL1 or ST3GAL4 or ST3GAL2
   KEGG R05967

40. Alpha-N-Acetylneuraminate Alpha-2, 8-Sialyltransferase (HMR_0814), EC 2.4.99.8
   Uridine-5'-Diphosphate-N-Acetyl-D-Galactosamine + Monosialylgalactosylgloboside → Uridine Diphosphate + V3(Neuac)2-Gb5Cer ((Gal)3 (GalNAc)1 (Glc)1 (Neu5Ac)2 (Cer)1)  (cytoplasm)
   Genes: ST8SIA1

41. Beta-Galactoside Alpha-2, 3-Sialyltransferase (HMR_0844), EC 2.4.99.4
   Cytidine-5'-Monophosphate-N-Acetyl-Beta-Neuraminate + Gd1B → H+ + Cytidine 5'-Monophosphate + Gt1B  (cytoplasm)
   Genes: ST3GAL1 or ST3GAL4 or ST3GAL2
   KEGG R05949

42. HMR 0848 (HMR_0848), EC 2.4.99.-
   Cytidine-5'-Monophosphate-N-Acetyl-Beta-Neuraminate + Gt1B → H+ + Cytidine 5'-Monophosphate + Gq1Balpha  (cytoplasm)
   Genes: ST6GALNAC6
   KEGG R05951

43. Exo-Alpha-Sialidase (HMR_0847), EC 3.2.1.18
   H2O + Gq1B → N-Acetylneuraminate + Gt1B  (cytoplasm)
   Genes: NEU2 or NEU3 or NEU4 or NEU1 or NEU1 or NEU1
   KEGG R05996

44. Alpha-N-Acetylneuraminate Alpha-2, 8-Sialyltransferase (HMR_0855), EC 2.4.99.8, 2.4.99.-
   Cytidine-5'-Monophosphate-N-Acetyl-Beta-Neuraminate + Gd3 → H+ + Cytidine 5'-Monophosphate + Gt3  (cytoplasm)
   Genes: ST8SIA5 or ST8SIA1
   KEGG R05947

45. HMR 0835 (HMR_0835), EC 2.4.1.92
   N-Acetyl-Beta-D-Galactosaminyl-(1->4)-[Alpha-N-Acetylneuraminosyl-(2->3)]-Beta-D-Galactosyl-Beta-D-Glucosyl-(1<->1)-Ceramide Anion + Gm2A → Gm2A:Gm2-Ganglioside  (lysosome)
   Genes: GM2A

46. Beta-N-Acetylhexosaminidase (HMR_0836), EC 3.2.1.52
   H2O + Gm2A:Gm2-Ganglioside → N-Acetyl-D-Galactosamine + Alpha-N-Acetylneuraminosyl-(2->3)-Beta-D-Galactosyl-(1->4)-Beta-D-Glucosylceramide + Gm2A  (lysosome)
   Genes: HEXB or HEXD or HEXA